Pseudomonas_aeruginosa_F23197_SEED_model (liaochen1988/Source_code_for_Pseudomonas_Metabolomics_Paper): Glutathione metabolism
Organism: Pseudomonas aeruginosa
7 reactions and 16 genes.
The model file names no subsystems; reactions are grouped by the subsystem or pathway that their identifiers have in BiGG, VMH, KEGG or MetaCyc, so a group may be only a fragment of its pathway.

- ATP + Glycine + gamma-Glutamylcysteine => ADP + Phosphate + GSH + H+ in the cytosol_0. gamma-L-Glutamyl-L-cysteine:glycine ligase (ADP-forming) (EC 6.3.2.3), encoded by fig|287.6611.peg.434.
- H2O2 + 2 GSH => 2 H2O + Oxidized glutathione in the cytosol_0. Glutathione:hydrogen-peroxide oxidoreductase (EC 1.11.1.9), encoded by (fig|287.6611.peg.2203 or fig|287.6611.peg.4430 or fig|287.6611.peg.3953) or (fig|287.6611.peg.4430 or fig|287.6611.peg.2203 or fig|287.6611.peg.3953).
- NADP + 2 GSH <=> NADPH + H+ + Oxidized glutathione in the cytosol_0. glutathione:NADP+ oxidoreductase (EC 1.6.4.2, 1.8.1.7), encoded by fig|287.6611.peg.3173.
- 2 GSH + H2S2O3 <=> H+ + Sulfite + Oxidized glutathione + H2S in the cytosol_0. Thiosulfate:thiol sulfurtransferase (EC 2.8.1.3), encoded by fig|287.6611.peg.3136 or fig|287.6611.peg.2063.
- H2O + GSH <=> L-Glutamate + Cys-Gly in the cytosol_0. glutathione gamma glutamylaminopeptidase (EC 2.3.2.2, 3.4.19.13), encoded by fig|287.6611.peg.3752 or fig|287.6611.peg.177 or fig|287.6611.peg.386.
- ATP + L-Glutamate + L-Cysteine => ADP + Phosphate + H+ + gamma-Glutamylcysteine in the cytosol_0. L-Glutamate:L-cysteine gamma-ligase (ADP-forming) (EC 6.3.2.2), encoded by fig|287.6611.peg.5722.
- H2O + Cys-Gly <=> Glycine + L-Cysteine in the cytosol_0. L cysteinylglycine dipeptidase (EC 3.4.11.1, 3.4.11.2, 3.4.11.23), encoded by (fig|287.6611.peg.2346 or fig|287.6611.peg.1359 or fig|287.6611.peg.1687) or fig|287.6611.peg.1177 or fig|287.6611.peg.1931.

Genes: fig|287.6611.peg.434, fig|287.6611.peg.5722, fig|287.6611.peg.2346, fig|287.6611.peg.1359, fig|287.6611.peg.1687, fig|287.6611.peg.1177, fig|287.6611.peg.1931, fig|287.6611.peg.2203, fig|287.6611.peg.4430, fig|287.6611.peg.3953, fig|287.6611.peg.3752, fig|287.6611.peg.177, fig|287.6611.peg.386, fig|287.6611.peg.3173, fig|287.6611.peg.3136, fig|287.6611.peg.2063